One subsystem of Generated by homology with MetaCyc database (JunGeng/Microbiota-D3), a genome-scale metabolic model of an organism or community that the file does not name: 8 reactions and 12 genes.

1. fructose-bisphosphate aldolase;fructose-1,6-bisphosphate aldolase;D-fructose-1,6-bisphosphate D-glyceraldehyde-3-phosphate-lyase (glycerone-phosphate-forming);fructose bisphosphate aldolase;D-fructose 1,6-bisphosphate aldolase, EC 4.1.2.13
   beta-D-fructose 1,6-bisphosphate <-> glycerone phosphate + D-glyceraldehyde 3-phosphate  (system)
   Genes: WP_009245138.1

2. triose phosphate isomerase;D-glyceraldehyde-3-phosphate aldose-ketose-isomerase;triosephosphate isomerase;triose-phosphate isomerase, EC 5.3.1.1
   D-glyceraldehyde 3-phosphate <-> glycerone phosphate  (system)
   Genes: WP_024854564.1 or WP_024854565.1

3. 2,3-bisphosphoglycerate-independent phosphoglycerate mutase;2,3-bisphosphoglycerate-dependent phosphoglycerate mutase;cofactor-independent phosphoglycerate mutase, EC 5.4.2.12
   2-phospho-D-glycerate <-> 3-phospho-D-glycerate  (system)
   Genes: WP_009244352.1 or WP_024854549.1 or WP_081741055.1

4. enolase;phosphoglycerate enolase;phosphopyruvate hydratase, EC 4.2.1.11
   2-phospho-D-glycerate <-> phosphoenolpyruvate + H2O  (system)
   Genes: WP_024853193.1 or WP_024854688.1

5. pyruvate kinase, EC 2.7.1.40
   ADP + phosphoenolpyruvate + H+ -> ATP + pyruvate  (system)
   Genes: WP_024852453.1

6. pyruvate synthase;pyruvate:ferredoxin oxidoreductase;pyruvate ferredoxin oxidoreductase;pyruvate-ferredoxin oxidoreductase, EC 1.2.7.1
   coenzyme A + 2 Oxidized-ferredoxins + pyruvate <-> acetyl-CoA + CO2 + H+ + 2 Reduced-ferredoxins  (system)
   Genes: WP_024854324.1

7. pyruvate carboxylase, EC 6.4.1.1
   ATP + hydrogencarbonate + pyruvate -> ADP + oxaloacetate + H+ + phosphate  (system)
   Genes: WP_024854859.1

8. phosphohexose isomerase;phosphoglucose isomerase;glucose-6-phosphate isomerase;Glucose-6-phosphate isomerase;glucose 6-phosphate isomerase, EC 5.3.1.9
   D-glucose-6-phosphate <-> beta-D-fructofuranose 6-phosphate  (system)
   Genes: WP_024853777.1

Genes: WP_009245138.1, WP_009244352.1, WP_024854549.1, WP_081741055.1, WP_024854324.1, WP_024853193.1, WP_024854688.1, WP_024854564.1, WP_024854565.1, WP_024854859.1, WP_024853777.1, WP_024852453.1

Subsystem: gluconeogenesis II (Methanobacterium thermoautotrophicum)